Transport in Liquorilactobacillus satsumensis DSM 16230 = JCM 12392
Subsystem of Lactobacillus satsumensis DSM 16230 = JCM 12392 (Tjmoutinho/Lactobacillus), a genome-scale metabolic model of Liquorilactobacillus satsumensis DSM 16230 = JCM 12392. It holds 95 reactions and 84 genes.
The model file names no subsystems; reactions are grouped by the subsystem or pathway that their identifiers have in BiGG, VMH, KEGG or MetaCyc, so a group may be only a fragment of its pathway.

1. hydrogenase (ubiquinone-8: 2 protons) (rxn10118_c), EC 1.18.99.1
   2 H+ [cytosol] + H2 [cytosol] + Ubiquinone-8 [cytosol] => 2 H+ [extracellular] + Ubiquinol-8 [cytosol]
   Genes: 1423801_._4_._peg_._1618

2. L-methionine R-oxide transport via ABC system (rxn05614_c)
   H2O [cytosol] + ATP [cytosol] + L-methionine R-oxide [extracellular] => ADP [cytosol] + Phosphate [cytosol] + H+ [cytosol] + L-methionine R-oxide [cytosol]
   Genes: (1423801_._4_._peg_._1629 or 1423801_._4_._peg_._1720 or 1423801_._4_._peg_._1779 or 1423801_._4_._peg_._2060) and (1423801_._4_._peg_._1631 or 1423801_._4_._peg_._1780)

3. Lead (Pb+2) ABC transporter (rxn10344_c)
   H2O [cytosol] + ATP [cytosol] + Pb [cytosol] => ADP [cytosol] + Phosphate [cytosol] + H+ [cytosol] + Pb [extracellular]
   Genes: 1423801_._4_._peg_._1253 or 1423801_._4_._peg_._1663 or 1423801_._4_._peg_._237

4. glycine transport in/out via proton symport (rxn05582_c), EC 2.A.3.1.-
   Glycine [extracellular] + H+ [extracellular] <=> Glycine [cytosol] + H+ [cytosol]
   Genes: 1423801_._4_._peg_._1586 or 1423801_._4_._peg_._868

5. oligopeptide-transporting ATPase (rxn05542_c), EC 3.6.3.23, 3.A.1.5.-
   H2O [cytosol] + ATP [cytosol] + L-alanylglycine [extracellular] => ADP [cytosol] + Phosphate [cytosol] + H+ [cytosol] + L-alanylglycine [cytosol]
   Genes: (1423801_._4_._peg_._2005 or 1423801_._4_._peg_._356) or 1423801_._4_._peg_._2007 or (1423801_._4_._peg_._2006 or 1423801_._4_._peg_._357) or (1423801_._4_._peg_._1635 or 1423801_._4_._peg_._1692 or 1423801_._4_._peg_._1719 or 1423801_._4_._peg_._1786 or 1423801_._4_._peg_._1989 or 1423801_._4_._peg_._2009)

6. Dipeptide transport via ABC system (ala-thr) (rxn05545_c), EC 3.A.1.5.-
   H2O [cytosol] + ATP [cytosol] + ala-L-Thr-L [extracellular] => ADP [cytosol] + Phosphate [cytosol] + H+ [cytosol] + ala-L-Thr-L [cytosol]
   Genes: (1423801_._4_._peg_._2005 or 1423801_._4_._peg_._356) or 1423801_._4_._peg_._2007 or (1423801_._4_._peg_._2006 or 1423801_._4_._peg_._357) or (1423801_._4_._peg_._1635 or 1423801_._4_._peg_._1692 or 1423801_._4_._peg_._1719 or 1423801_._4_._peg_._1786 or 1423801_._4_._peg_._1989 or 1423801_._4_._peg_._2009)

7. Dipeptide transport via ABC system (ala-glu) (rxn05541_c), EC 3.A.1.5.-
   H2O [cytosol] + ATP [cytosol] + ala-L-glu-L [extracellular] => ADP [cytosol] + Phosphate [cytosol] + H+ [cytosol] + ala-L-glu-L [cytosol]
   Genes: (1423801_._4_._peg_._2005 or 1423801_._4_._peg_._356) or 1423801_._4_._peg_._2007 or (1423801_._4_._peg_._2006 or 1423801_._4_._peg_._357) or (1423801_._4_._peg_._1635 or 1423801_._4_._peg_._1692 or 1423801_._4_._peg_._1719 or 1423801_._4_._peg_._1786 or 1423801_._4_._peg_._1989 or 1423801_._4_._peg_._2009)

8. salicin transport via PEP:Pyr PTS (rxn05647_c)
   Phosphoenolpyruvate [cytosol] + Salicin [extracellular] <=> Pyruvate [cytosol] + Salicin-6P [cytosol]
   Genes: (1423801_._4_._peg_._1405 or 1423801_._4_._peg_._1956 or 1423801_._4_._peg_._515) and (1423801_._4_._peg_._1405 or 1423801_._4_._peg_._1956 or 1423801_._4_._peg_._515) and (1423801_._4_._peg_._1405 or 1423801_._4_._peg_._1956 or 1423801_._4_._peg_._515) and 1423801_._4_._peg_._1345

9. D-glucosamine transport via PEP:Pyr PTS (rxn05569_c)
   Phosphoenolpyruvate [cytosol] + GLUM [extracellular] <=> Pyruvate [cytosol] + D-Glucosamine phosphate [cytosol]
   Genes: 1423801_._4_._peg_._1345

10. D-fructose transport via PEP:Pyr PTS (rxn05560_c)
   Phosphoenolpyruvate [cytosol] + D-Fructose [extracellular] <=> Pyruvate [cytosol] + D-fructose-1-phosphate [cytosol]
   Genes: 1423801_._4_._peg_._1345 and 1423801_._4_._peg_._794 and 1423801_._4_._peg_._794 and 1423801_._4_._peg_._794

11. mannitol transport via PEP:Pyr PTS (rxn05617_c)
   Phosphoenolpyruvate [cytosol] + D-Mannitol [extracellular] <=> Pyruvate [cytosol] + D-mannitol-1-phosphate [cytosol]
   Genes: 1423801_._4_._peg_._1345 and 1423801_._4_._peg_._1608 and 1423801_._4_._peg_._1608 and 1423801_._4_._peg_._1610

12. maltose transport via PEP:Pyr PTS (rxn05607_c)
   Phosphoenolpyruvate [cytosol] + Maltose [extracellular] <=> Pyruvate [cytosol] + maltose-6-phosphate [cytosol]
   Genes: 1423801_._4_._peg_._1345

13. sucrose transport via PEP:Pyr PTS (rxn05655_c)
   Phosphoenolpyruvate [cytosol] + Sucrose [extracellular] <=> Pyruvate [cytosol] + 6-Phosphosucrose [cytosol]
   Genes: 1423801_._4_._peg_._1345 and 1423801_._4_._peg_._1761 and 1423801_._4_._peg_._1761

14. Galactitol transport via PEP:Pyr PTS (rxn05567_c)
   Phosphoenolpyruvate [cytosol] + Dulcose [extracellular] <=> Pyruvate [cytosol] + Galactitol 1-phosphate [cytosol]
   Genes: 1423801_._4_._peg_._1345 and 1423801_._4_._peg_._511

15. N-Acetyl-D-glucosamine transport via PEP:Pyr PTS (rxn05485_c)
   Phosphoenolpyruvate [cytosol] + N-Acetyl-D-glucosamine [extracellular] <=> Pyruvate [cytosol] + N-Acetyl-D-glucosamine 6-phosphate [cytosol]
   Genes: 1423801_._4_._peg_._1345

16. arbutin transport via PEP:Pyr PTS (rxn05501_c)
   Phosphoenolpyruvate [cytosol] + Ursin [extracellular] <=> Pyruvate [cytosol] + Arbutin-6P [cytosol]
   Genes: (1423801_._4_._peg_._1405 or 1423801_._4_._peg_._1956 or 1423801_._4_._peg_._515) and (1423801_._4_._peg_._1405 or 1423801_._4_._peg_._1956 or 1423801_._4_._peg_._515) and (1423801_._4_._peg_._1405 or 1423801_._4_._peg_._1956 or 1423801_._4_._peg_._515) and 1423801_._4_._peg_._1345

17. D-sorbitol transport via PEP:Pyr PTS (rxn10184_c)
   Phosphoenolpyruvate [cytosol] + Sorbitol [extracellular] <=> Pyruvate [cytosol] + Sorbitol 6-phosphate [cytosol]
   Genes: 1423801_._4_._peg_._1306 and 1423801_._4_._peg_._1308 and 1423801_._4_._peg_._1345

18. D-mannose transport via PEP:Pyr PTS (rxn05610_c)
   Phosphoenolpyruvate [cytosol] + D-Mannose [extracellular] <=> Pyruvate [cytosol] + D-mannose-6-phosphate [cytosol]
   Genes: 1423801_._4_._peg_._1640 or ((1423801_._4_._peg_._1637 or 1423801_._4_._peg_._1638) and (1423801_._4_._peg_._1637 or 1423801_._4_._peg_._1638 or 1423801_._4_._peg_._528) and 1423801_._4_._peg_._1345 and 1423801_._4_._peg_._1639)

19. D-glucose transport via PEP:Pyr PTS (rxn05226_c)
   D-Glucose [extracellular] + Phosphoenolpyruvate [cytosol] <=> Pyruvate [cytosol] + D-glucose-6-phosphate [cytosol]
   Genes: 1423801_._4_._peg_._1605 or (1423801_._4_._peg_._1345 and 1423801_._4_._peg_._1605)

20. trehalose transport via PEP:Pyr PTS (rxn02005_c)
   Phosphoenolpyruvate [cytosol] + TRHL [extracellular] <=> Pyruvate [cytosol] + Trehalose 6-phosphate [cytosol]
   Genes: 1423801_._4_._peg_._1345 and 1423801_._4_._peg_._1606 and 1423801_._4_._peg_._1606

21. cellobiose transport via PEP:Pyr PTS (rxn05518_c)
   Phosphoenolpyruvate [cytosol] + CELB [extracellular] <=> Pyruvate [cytosol] + cellobiose 6-phoshate [cytosol]
   Genes: ((1423801_._4_._peg_._1830 or 1423801_._4_._peg_._518) and (1423801_._4_._peg_._1831 or 1423801_._4_._peg_._519)) or (1423801_._4_._peg_._1832 or 1423801_._4_._peg_._517)

22. Cadmium-translocating P-type ATPase (rxn05516_c), EC 3.6.3.3, 3.6.3.46, 3.A.3.-.-
   H2O [cytosol] + ATP [cytosol] + Cd2+ [cytosol] => ADP [cytosol] + Phosphate [cytosol] + H+ [cytosol] + Cd2+ [extracellular]
   Genes: 1423801_._4_._peg_._1253 or 1423801_._4_._peg_._1663 or 1423801_._4_._peg_._237

23. ATP phosphohydrolase (glycerol-3-phosphate-importing) (rxn05158_c), EC 3.6.3.20, 7.6.2.j
   H2O [cytosol] + ATP [cytosol] + Glycerol-3-phosphate [extracellular] => ADP [cytosol] + Phosphate [cytosol] + H+ [cytosol] + Glycerol-3-phosphate [cytosol]
   Genes: 1423801_._4_._peg_._1190 or 1423801_._4_._peg_._1189

24. H2Ot5 (rxn05319_c)
   H2O [cytosol] => H2O [extracellular]

25. Na+/glutamate symport (rxn05298_c)
   L-Glutamate [extracellular] + Na+ [extracellular] <=> L-Glutamate [cytosol] + Na+ [cytosol]
   Genes: 1423801_._4_._peg_._576

26. oligopeptide-transporting ATPase (rxn05539_c), EC 3.6.3.23, 3.A.1.5.-
   H2O [cytosol] + ATP [cytosol] + Cys-Gly [extracellular] => ADP [cytosol] + Phosphate [cytosol] + H+ [cytosol] + Cys-Gly [cytosol]
   Genes: (1423801_._4_._peg_._2005 or 1423801_._4_._peg_._356) or 1423801_._4_._peg_._2007 or (1423801_._4_._peg_._2006 or 1423801_._4_._peg_._357) or (1423801_._4_._peg_._1635 or 1423801_._4_._peg_._1692 or 1423801_._4_._peg_._1719 or 1423801_._4_._peg_._1786 or 1423801_._4_._peg_._1989 or 1423801_._4_._peg_._2009)

27. Ammonia transport via diffusion (rxn05466_c)
   NH3 [extracellular] <=> NH3 [cytosol]
   Genes: 1423801_._4_._peg_._916

28. nickel transport via ABC system (rxn05174_c), EC 3.6.3.24, 7.2.2.i
   H2O [cytosol] + ATP [cytosol] + Ni2+ [extracellular] => ADP [cytosol] + Phosphate [cytosol] + H+ [cytosol] + Ni2+ [cytosol]
   Genes: 1423801_._4_._peg_._754

29. iron (II) transport via ABC system (rxn05555_c)
   H2O [cytosol] + ATP [cytosol] + Fe2+ [extracellular] => ADP [cytosol] + Phosphate [cytosol] + H+ [cytosol] + Fe2+ [cytosol]
   Genes: 1423801_._4_._peg_._934

30. oligopeptide-transporting ATPase (rxn05535_c), EC 3.6.3.23, 3.A.1.5.-
   H2O [cytosol] + ATP [cytosol] + Gly-Met [extracellular] => ADP [cytosol] + Phosphate [cytosol] + H+ [cytosol] + Gly-Met [cytosol]
   Genes: (1423801_._4_._peg_._2005 or 1423801_._4_._peg_._356) or 1423801_._4_._peg_._2007 or (1423801_._4_._peg_._2006 or 1423801_._4_._peg_._357) or (1423801_._4_._peg_._1635 or 1423801_._4_._peg_._1692 or 1423801_._4_._peg_._1719 or 1423801_._4_._peg_._1786 or 1423801_._4_._peg_._1989 or 1423801_._4_._peg_._2009)

31. phosphate-transporting ATPase (rxn05145_c), EC 3.6.3.27, 3.A.1.7.-, 7.3.2.1
   H2O [cytosol] + ATP [cytosol] + Phosphate [extracellular] <=> ADP [cytosol] + 2 Phosphate [cytosol] + H+ [cytosol]
   Genes: (1423801_._4_._peg_._930 or 1423801_._4_._peg_._931) and 1423801_._4_._peg_._926 and 1423801_._4_._peg_._928 and 1423801_._4_._peg_._929

32. nonpolar-amino-acid-transporting ATPase (rxn05219_c), EC 3.6.3.22
   H2O [cytosol] + ATP [cytosol] + L-Methionine [extracellular] => ADP [cytosol] + Phosphate [cytosol] + L-Methionine [cytosol] + H+ [cytosol]
   Genes: (1423801_._4_._peg_._1629 or 1423801_._4_._peg_._1720 or 1423801_._4_._peg_._1779 or 1423801_._4_._peg_._2060) and (1423801_._4_._peg_._1631 or 1423801_._4_._peg_._1780)

33. cytochrome oxidase bo3 (ubiquinol-8: 2.5 protons) (rxn10113_c)
   0.5 O2 [cytosol] + 2.5 H+ [cytosol] + Ubiquinol-8 [cytosol] => H2O [cytosol] + 2.5 H+ [extracellular] + Ubiquinone-8 [cytosol]
   Genes: 1423801_._4_._peg_._1618 and 1423801_._4_._peg_._1619

34. Choline ABC transport (rxn05184_c)
   H2O [cytosol] + ATP [cytosol] + Choline sulfate [extracellular] => ADP [cytosol] + Phosphate [cytosol] + H+ [cytosol] + Choline sulfate [cytosol]
   Genes: 1423801_._4_._peg_._1295

35. choline transport via ABC system (rxn05159_c)
   H2O [cytosol] + ATP [cytosol] + Choline [extracellular] => ADP [cytosol] + Phosphate [cytosol] + H+ [cytosol] + Choline [cytosol]
   Genes: 1423801_._4_._peg_._1295

36. oligopeptide-transporting ATPase (rxn05533_c), EC 3.6.3.23, 3.A.1.5.-
   H2O [cytosol] + ATP [cytosol] + ala-L-asp-L [extracellular] => ADP [cytosol] + Phosphate [cytosol] + H+ [cytosol] + ala-L-asp-L [cytosol]
   Genes: (1423801_._4_._peg_._2005 or 1423801_._4_._peg_._356) or 1423801_._4_._peg_._2007 or (1423801_._4_._peg_._2006 or 1423801_._4_._peg_._357) or (1423801_._4_._peg_._1635 or 1423801_._4_._peg_._1692 or 1423801_._4_._peg_._1719 or 1423801_._4_._peg_._1786 or 1423801_._4_._peg_._1989 or 1423801_._4_._peg_._2009)

37. Gly-Phe ABC transporters (rxn12850_c), EC 3.A.1.5.-
   H2O [cytosol] + ATP [cytosol] + Gly-Phe [extracellular] => ADP [cytosol] + Phosphate [cytosol] + H+ [cytosol] + Gly-Phe [cytosol]
   Genes: (1423801_._4_._peg_._2005 or 1423801_._4_._peg_._356) or 1423801_._4_._peg_._2007 or (1423801_._4_._peg_._2006 or 1423801_._4_._peg_._357) or (1423801_._4_._peg_._1635 or 1423801_._4_._peg_._1692 or 1423801_._4_._peg_._1719 or 1423801_._4_._peg_._1786 or 1423801_._4_._peg_._1989 or 1423801_._4_._peg_._2009)

38. D-serine transport via proton symport (rxn05649_c), EC 2.A.3.1.-
   H+ [extracellular] + D-Serine [extracellular] <=> H+ [cytosol] + D-Serine [cytosol]
   Genes: 1423801_._4_._peg_._1586 or 1423801_._4_._peg_._868

39. SERt2 (rxn05307_c), EC 2.A.42.-.-
   L-Serine [extracellular] + H+ [extracellular] <=> L-Serine [cytosol] + H+ [cytosol]
   Genes: 1423801_._4_._peg_._1586 or 1423801_._4_._peg_._868

40. D-xylose transport in via proton symport (rxn05671_c)
   H+ [extracellular] + Xylose [extracellular] <=> H+ [cytosol] + Xylose [cytosol]
   Genes: 1423801_._4_._peg_._460

41. D-methionine transport via ABC system (rxn05183_c), EC 7.4.2.j
   H2O [cytosol] + ATP [cytosol] + D-Methionine [extracellular] => ADP [cytosol] + Phosphate [cytosol] + H+ [cytosol] + D-Methionine [cytosol]
   Genes: (1423801_._4_._peg_._1629 or 1423801_._4_._peg_._1720 or 1423801_._4_._peg_._1779 or 1423801_._4_._peg_._2060) and (1423801_._4_._peg_._1631 or 1423801_._4_._peg_._1780)

42. Butyro-betaine ABC transport (rxn05193_c)
   H2O [cytosol] + ATP [cytosol] + Butyro-betaine [extracellular] => ADP [cytosol] + Phosphate [cytosol] + H+ [cytosol] + Butyro-betaine [cytosol]
   Genes: 1423801_._4_._peg_._1646 and 1423801_._4_._peg_._1647 and 1423801_._4_._peg_._1647

43. Gly-Cys ABC transporters (rxn12848_c), EC 3.A.1.5.-
   H2O [cytosol] + ATP [cytosol] + Gly-Cys [extracellular] => ADP [cytosol] + Phosphate [cytosol] + H+ [cytosol] + Gly-Cys [cytosol]
   Genes: (1423801_._4_._peg_._2005 or 1423801_._4_._peg_._356) or 1423801_._4_._peg_._2007 or (1423801_._4_._peg_._2006 or 1423801_._4_._peg_._357) or (1423801_._4_._peg_._1635 or 1423801_._4_._peg_._1692 or 1423801_._4_._peg_._1719 or 1423801_._4_._peg_._1786 or 1423801_._4_._peg_._1989 or 1423801_._4_._peg_._2009)

44. Xanthine ion-coupled transport (rxn05202_c), EC 2.A.40.-.-
   H+ [extracellular] + XAN [extracellular] <=> H+ [cytosol] + XAN [cytosol]
   Genes: 1423801_._4_._peg_._1119

45. oligopeptide-transporting ATPase (rxn05547_c), EC 3.6.3.23, 3.A.1.5.-
   H2O [cytosol] + ATP [cytosol] + Gly-Gln [extracellular] => ADP [cytosol] + Phosphate [cytosol] + H+ [cytosol] + Gly-Gln [cytosol]
   Genes: (1423801_._4_._peg_._2005 or 1423801_._4_._peg_._356) or 1423801_._4_._peg_._2007 or (1423801_._4_._peg_._2006 or 1423801_._4_._peg_._357) or (1423801_._4_._peg_._1635 or 1423801_._4_._peg_._1692 or 1423801_._4_._peg_._1719 or 1423801_._4_._peg_._1786 or 1423801_._4_._peg_._1989 or 1423801_._4_._peg_._2009)

46. allantoin transport in via proton symport (rxn05682_c)
   H+ [extracellular] + Allantoin [extracellular] <=> H+ [cytosol] + Allantoin [cytosol]
   Genes: 1423801_._4_._peg_._597

47. riboflavin transport in via proton symport (rxn05645_c)
   H+ [extracellular] + Riboflavin [extracellular] <=> H+ [cytosol] + Riboflavin [cytosol]
   Genes: 1423801_._4_._peg_._177

48. D-alanine transport via proton symport (rxn05494_c), EC 2.A.3.1.-
   H+ [extracellular] + D-Alanine [extracellular] <=> H+ [cytosol] + D-Alanine [cytosol]
   Genes: (1423801_._4_._peg_._1586 or 1423801_._4_._peg_._868) or (1423801_._4_._peg_._1586 or 1423801_._4_._peg_._868)

49. cytosine transport in via proton symport (rxn05527_c)
   H+ [extracellular] + Cytosine [extracellular] <=> H+ [cytosol] + Cytosine [cytosol]
   Genes: 1423801_._4_._peg_._597

50. K(+)-importing ATPase (rxn10168_c), EC 3.6.3.10, 3.6.3.12, 7.2.2.d
   H2O [cytosol] + ATP [cytosol] + K+ [extracellular] => ADP [cytosol] + Phosphate [cytosol] + H+ [cytosol] + K+ [cytosol]
   Genes: 1423801_._4_._peg_._673 or 1423801_._4_._peg_._672 or 1423801_._4_._peg_._674

51. Thiamine transporter (rxn09657_c)
   H+ [extracellular] + Thiamin [extracellular] <=> H+ [cytosol] + Thiamin [cytosol]
   Genes: 1423801_._4_._peg_._597

52. L-lysine reversible transport via proton symport (rxn09674_c)
   L-Lysine [extracellular] + H+ [extracellular] <=> L-Lysine [cytosol] + H+ [cytosol]
   Genes: 1423801_._4_._peg_._1890

53. Glycine betaine transport via ABC system (rxn05181_c), EC 3.A.1.12.-
   H2O [cytosol] + ATP [cytosol] + BET [extracellular] => ADP [cytosol] + Phosphate [cytosol] + H+ [cytosol] + BET [cytosol]
   Genes: (1423801_._4_._peg_._1646 and 1423801_._4_._peg_._1647 and 1423801_._4_._peg_._1647) or 1423801_._4_._peg_._1646

54. Gly-Try ABC transporters (rxn12851_c), EC 3.A.1.5.-
   H2O [cytosol] + ATP [cytosol] + Gly-Tyr [extracellular] => ADP [cytosol] + Phosphate [cytosol] + H+ [cytosol] + Gly-Tyr [cytosol]
   Genes: (1423801_._4_._peg_._2005 or 1423801_._4_._peg_._356) or 1423801_._4_._peg_._2007 or (1423801_._4_._peg_._2006 or 1423801_._4_._peg_._357) or (1423801_._4_._peg_._1635 or 1423801_._4_._peg_._1692 or 1423801_._4_._peg_._1719 or 1423801_._4_._peg_._1786 or 1423801_._4_._peg_._1989 or 1423801_._4_._peg_._2009)

55. ATP phosphohydrolase (ferric-ion-transporting) (rxn05195_c), EC 3.6.3.30, 7.2.2.e
   H2O [cytosol] + ATP [cytosol] + fe3 [extracellular] => ADP [cytosol] + Phosphate [cytosol] + H+ [cytosol] + fe3 [cytosol]

56. Proton sodium antiport (rxn05209_c)
   H+ [cytosol] + Na+ [extracellular] <=> H+ [extracellular] + Na+ [cytosol]
   Genes: (1423801_._4_._peg_._1 or 1423801_._4_._peg_._668) or 1423801_._4_._peg_._919 or 1423801_._4_._peg_._919

57. manganese transport in via proton symport (rxn05618_c), EC 2.A.55.-.-
   Mn2+ [extracellular] + H+ [extracellular] => Mn2+ [cytosol] + H+ [cytosol]
   Genes: 1423801_._4_._peg_._1181 or 1423801_._4_._peg_._1713 or 1423801_._4_._peg_._2075

58. cobalt transport in/out via permease (no H+) (rxn10474_c)
   Co2+ [cytosol] <=> Co2+ [extracellular]
   Genes: 1423801_._4_._peg_._624

59. arsenobetaine transport in via ABC system (rxn05504_c)
   H2O [cytosol] + ATP [cytosol] + ARSENOBETAINE [extracellular] => ADP [cytosol] + Phosphate [cytosol] + H+ [cytosol] + ARSENOBETAINE [cytosol]
   Genes: 1423801_._4_._peg_._1646 and 1423801_._4_._peg_._1647 and 1423801_._4_._peg_._1647

60. L-methionine S-oxide transport via ABC system (rxn05613_c)
   H2O [cytosol] + ATP [cytosol] + L-Methionine S-oxide [extracellular] => ADP [cytosol] + Phosphate [cytosol] + H+ [cytosol] + L-Methionine S-oxide [cytosol]
   Genes: (1423801_._4_._peg_._1629 or 1423801_._4_._peg_._1720 or 1423801_._4_._peg_._1779 or 1423801_._4_._peg_._2060) and (1423801_._4_._peg_._1631 or 1423801_._4_._peg_._1780)

61. Mercury (Hg+2) ABC transporter (rxn10343_c)
   H2O [cytosol] + ATP [cytosol] + Hg2+ [cytosol] => ADP [cytosol] + Phosphate [cytosol] + H+ [cytosol] + Hg2+ [extracellular]
   Genes: 1423801_._4_._peg_._1253 or 1423801_._4_._peg_._1663 or 1423801_._4_._peg_._237

62. oligopeptide-transporting ATPase (rxn05544_c), EC 3.6.3.23, 3.A.1.5.-
   H2O [cytosol] + ATP [cytosol] + Ala-Leu [extracellular] => ADP [cytosol] + Phosphate [cytosol] + H+ [cytosol] + Ala-Leu [cytosol]
   Genes: (1423801_._4_._peg_._2005 or 1423801_._4_._peg_._356) or 1423801_._4_._peg_._2007 or (1423801_._4_._peg_._2006 or 1423801_._4_._peg_._357) or (1423801_._4_._peg_._1635 or 1423801_._4_._peg_._1692 or 1423801_._4_._peg_._1719 or 1423801_._4_._peg_._1786 or 1423801_._4_._peg_._1989 or 1423801_._4_._peg_._2009)

63. oligopeptide-transporting ATPase (rxn05537_c), EC 3.6.3.23
   H2O [cytosol] + ATP [cytosol] + gly-asp-L [extracellular] => ADP [cytosol] + Phosphate [cytosol] + H+ [cytosol] + gly-asp-L [cytosol]
   Genes: (1423801_._4_._peg_._2005 or 1423801_._4_._peg_._356) or 1423801_._4_._peg_._2007 or (1423801_._4_._peg_._2006 or 1423801_._4_._peg_._357) or (1423801_._4_._peg_._1635 or 1423801_._4_._peg_._1692 or 1423801_._4_._peg_._1719 or 1423801_._4_._peg_._1786 or 1423801_._4_._peg_._1989 or 1423801_._4_._peg_._2009)

64. cytochrome oxidase bd (menaquinol-8: 2 protons) (rxn10806_c)
   0.5 O2 [cytosol] + 2 H+ [cytosol] + Menaquinol 8 [cytosol] => H2O [cytosol] + 2 H+ [extracellular] + Menaquinone 8 [cytosol]
   Genes: 1423801_._4_._peg_._1618 or 1423801_._4_._peg_._1619

65. Hypoxanthine ion-coupled transport (rxn05201_c)
   H+ [extracellular] + HYXN [extracellular] <=> H+ [cytosol] + HYXN [cytosol]
   Genes: 1423801_._4_._peg_._2336 or 1423801_._4_._peg_._943

66. Crotono-betaine ABC transport (rxn05192_c)
   H2O [cytosol] + ATP [cytosol] + crotonobetaine [extracellular] => ADP [cytosol] + Phosphate [cytosol] + H+ [cytosol] + crotonobetaine [cytosol]
   Genes: 1423801_._4_._peg_._1646 and 1423801_._4_._peg_._1647 and 1423801_._4_._peg_._1647

67. Dipeptide transport via ABC system (gly-pro-L) (rxn05538_c), EC 3.A.1.5.-
   H2O [cytosol] + ATP [cytosol] + gly-pro-L [extracellular] => ADP [cytosol] + Phosphate [cytosol] + H+ [cytosol] + gly-pro-L [cytosol]
   Genes: (1423801_._4_._peg_._2005 or 1423801_._4_._peg_._356) or 1423801_._4_._peg_._2007 or (1423801_._4_._peg_._2006 or 1423801_._4_._peg_._357) or (1423801_._4_._peg_._1635 or 1423801_._4_._peg_._1692 or 1423801_._4_._peg_._1719 or 1423801_._4_._peg_._1786 or 1423801_._4_._peg_._1989 or 1423801_._4_._peg_._2009)

68. Gly-Leu ABC transporters (rxn12849_c), EC 3.A.1.5.-
   H2O [cytosol] + ATP [cytosol] + Gly-Leu [extracellular] => ADP [cytosol] + Phosphate [cytosol] + H+ [cytosol] + Gly-Leu [cytosol]
   Genes: (1423801_._4_._peg_._2005 or 1423801_._4_._peg_._356) or 1423801_._4_._peg_._2007 or (1423801_._4_._peg_._2006 or 1423801_._4_._peg_._357) or (1423801_._4_._peg_._1635 or 1423801_._4_._peg_._1692 or 1423801_._4_._peg_._1719 or 1423801_._4_._peg_._1786 or 1423801_._4_._peg_._1989 or 1423801_._4_._peg_._2009)

69. Biotin ABC transporter (rxn05223_c)
   H2O [cytosol] + ATP [cytosol] + BIOT [extracellular] => ADP [cytosol] + Phosphate [cytosol] + H+ [cytosol] + BIOT [cytosol]
   Genes: 1423801_._4_._peg_._2196 or 1423801_._4_._peg_._538

70. O2 transport via diffusion (rxn05468_c)
   O2 [extracellular] <=> O2 [cytosol]

71. Dipeptide transport via ABC system (gly-glu) (rxn05534_c)
   H2O [cytosol] + ATP [cytosol] + gly-glu-L [extracellular] => ADP [cytosol] + Phosphate [cytosol] + H+ [cytosol] + gly-glu-L [cytosol]
   Genes: (1423801_._4_._peg_._2005 or 1423801_._4_._peg_._356) or 1423801_._4_._peg_._2007 or (1423801_._4_._peg_._2006 or 1423801_._4_._peg_._357) or (1423801_._4_._peg_._1635 or 1423801_._4_._peg_._1692 or 1423801_._4_._peg_._1719 or 1423801_._4_._peg_._1786 or 1423801_._4_._peg_._1989 or 1423801_._4_._peg_._2009)

72. oligopeptide-transporting ATPase (rxn05540_c), EC 3.6.3.23, 3.A.1.5.-
   H2O [cytosol] + ATP [cytosol] + Ala-Gln [extracellular] => ADP [cytosol] + Phosphate [cytosol] + H+ [cytosol] + Ala-Gln [cytosol]
   Genes: (1423801_._4_._peg_._2005 or 1423801_._4_._peg_._356) or 1423801_._4_._peg_._2007 or (1423801_._4_._peg_._2006 or 1423801_._4_._peg_._357) or (1423801_._4_._peg_._1635 or 1423801_._4_._peg_._1692 or 1423801_._4_._peg_._1719 or 1423801_._4_._peg_._1786 or 1423801_._4_._peg_._1989 or 1423801_._4_._peg_._2009)

73. Uracil permease (rxn05197_c), EC 2.A.40.-.-
   H+ [extracellular] + Uracil [extracellular] <=> H+ [cytosol] + Uracil [cytosol]
   Genes: 1423801_._4_._peg_._597 or 1423801_._4_._peg_._2589

74. Dipeptide transport via ABC system (met-ala) (rxn05536_c), EC 3.A.1.5.-
   H2O [cytosol] + ATP [cytosol] + met-L-ala-L [extracellular] => ADP [cytosol] + Phosphate [cytosol] + H+ [cytosol] + met-L-ala-L [cytosol]
   Genes: (1423801_._4_._peg_._2005 or 1423801_._4_._peg_._356) or 1423801_._4_._peg_._2007 or (1423801_._4_._peg_._2006 or 1423801_._4_._peg_._357) or (1423801_._4_._peg_._1635 or 1423801_._4_._peg_._1692 or 1423801_._4_._peg_._1719 or 1423801_._4_._peg_._1786 or 1423801_._4_._peg_._1989 or 1423801_._4_._peg_._2009)

75. Dipeptide transport via ABC system (gly-asn) (rxn05546_c), EC 3.A.1.5.-
   H2O [cytosol] + ATP [cytosol] + gly-asn-L [extracellular] => ADP [cytosol] + Phosphate [cytosol] + H+ [cytosol] + gly-asn-L [cytosol]
   Genes: (1423801_._4_._peg_._2005 or 1423801_._4_._peg_._356) or 1423801_._4_._peg_._2007 or (1423801_._4_._peg_._2006 or 1423801_._4_._peg_._357) or (1423801_._4_._peg_._1635 or 1423801_._4_._peg_._1692 or 1423801_._4_._peg_._1719 or 1423801_._4_._peg_._1786 or 1423801_._4_._peg_._1989 or 1423801_._4_._peg_._2009)

76. Potassium uptake (rxn05206_c), EC 1.A.1.-.-
   K+ [extracellular] <=> K+ [cytosol]
   Genes: 1423801_._4_._peg_._887

77. oligopeptide-transporting ATPase (rxn05543_c), EC 3.6.3.23, 3.A.1.5.-
   H2O [cytosol] + ATP [cytosol] + Ala-His [extracellular] => ADP [cytosol] + Phosphate [cytosol] + H+ [cytosol] + Ala-His [cytosol]
   Genes: (1423801_._4_._peg_._2005 or 1423801_._4_._peg_._356) or 1423801_._4_._peg_._2007 or (1423801_._4_._peg_._2006 or 1423801_._4_._peg_._357) or (1423801_._4_._peg_._1635 or 1423801_._4_._peg_._1692 or 1423801_._4_._peg_._1719 or 1423801_._4_._peg_._1786 or 1423801_._4_._peg_._1989 or 1423801_._4_._peg_._2009)

78. thiamine transport via ABC system (rxn05177_c), EC 7.6.2.p
   H2O [cytosol] + ATP [cytosol] + Thiamin [extracellular] => ADP [cytosol] + Phosphate [cytosol] + H+ [cytosol] + Thiamin [cytosol]
   Genes: 1423801_._4_._peg_._1881

79. CO2 transporter via diffusion (rxn05467_c)
   CO2 [extracellular] <=> CO2 [cytosol]

80. spermidine transport via ABC system (rxn05175_c), EC 3.6.3.31
   H2O [cytosol] + ATP [cytosol] + Spermidine [extracellular] => ADP [cytosol] + Phosphate [cytosol] + H+ [cytosol] + Spermidine [cytosol]

81. Octadecanoate transport via proton symport (rxn10161_c)
   H+ [extracellular] + ocdca [extracellular] => H+ [cytosol] + ocdca [cytosol]

82. chorismate transport in/out via proton symport (rxn05519_c)
   H+ [extracellular] + Chorismate [extracellular] => H+ [cytosol] + Chorismate [cytosol]

83. nonpolar-amino-acid-transporting ATPase (rxn05179_c), EC 3.6.3.22
   H2O [cytosol] + ATP [cytosol] + L-Isoleucine [extracellular] => ADP [cytosol] + Phosphate [cytosol] + H+ [cytosol] + L-Isoleucine [cytosol]

84. chlorideion transport out via diffusion (rxn10473_c)
   Cl- [extracellular] => Cl- [cytosol]

85. calcium transport in/out via proton antiporter (rxn05514_c), EC 2.A.19.-.-
   Ca2+ [extracellular] + H+ [cytosol] => Ca2+ [cytosol] + H+ [extracellular]

86. ZN2t4 (rxn05315_c)
   Zn2+ [extracellular] + H+ [cytosol] + K+ [cytosol] => Zn2+ [cytosol] + H+ [extracellular] + K+ [extracellular]

87. Heme transport via ABC system (rxn05148_c)
   H2O [cytosol] + ATP [cytosol] + Heme [extracellular] => ADP [cytosol] + Phosphate [cytosol] + Heme [cytosol] + H+ [cytosol]

88. folate transport via proton simport (rxn05255_c)
   H+ [extracellular] + Folate [extracellular] => H+ [cytosol] + Folate [cytosol]

89. Pantothenate sodium symporter (rxn10180_c)
   PAN [extracellular] + Na+ [extracellular] => PAN [cytosol] + Na+ [cytosol]

90. L-tryptophan transport in via proton symport (rxn05663_c), EC 2.A.3.1.-
   L-Tryptophan [extracellular] + H+ [extracellular] => L-Tryptophan [cytosol] + H+ [cytosol]

91. sulfate transport in via proton symport (rxn05651_c), EC 2.A.53.-.-
   Sulfate [extracellular] + H+ [extracellular] => Sulfate [cytosol] + H+ [cytosol]

92. Copper transport via ABC system (rxn10481_c)
   H2O [cytosol] + ATP [cytosol] + Cu2+ [extracellular] => ADP [cytosol] + Phosphate [cytosol] + Cu2+ [cytosol] + H+ [cytosol]
   Genes: 1423801_._4_._peg_._1253 or 1423801_._4_._peg_._1663 or 1423801_._4_._peg_._237

93. Copper-transporting ATPase (rxn05528_c), EC 3.6.3.-, 3.6.3.4, 3.A.3.-.-
   H2O [cytosol] + ATP [cytosol] + Cu2+ [cytosol] => ADP [cytosol] + Phosphate [cytosol] + Cu2+ [extracellular] + H+ [cytosol]
   Genes: 1423801_._4_._peg_._1253 or 1423801_._4_._peg_._1663 or 1423801_._4_._peg_._237

94. Mg2+-importing ATPase (rxn10571_c), EC 3.6.3.2, 7.2.2.m
   H2O [cytosol] + ATP [cytosol] + Mg [extracellular] => ADP [cytosol] + Phosphate [cytosol] + H+ [cytosol] + Mg [cytosol]

95. magnesium transport in/out via permease (no H+) (rxn05616_c), EC 1.A.35.-.-
   Mg [cytosol] <=> Mg [extracellular]
   Genes: 1423801_._4_._peg_._624

Genes: 1423801_._4_._peg_._1618, 1423801_._4_._peg_._1629, 1423801_._4_._peg_._1720, 1423801_._4_._peg_._1779, 1423801_._4_._peg_._2060, 1423801_._4_._peg_._1631, 1423801_._4_._peg_._1780, 1423801_._4_._peg_._1253, 1423801_._4_._peg_._1663, 1423801_._4_._peg_._237, 1423801_._4_._peg_._1586, 1423801_._4_._peg_._868, 1423801_._4_._peg_._2005, 1423801_._4_._peg_._356, 1423801_._4_._peg_._2007, 1423801_._4_._peg_._2006, 1423801_._4_._peg_._357, 1423801_._4_._peg_._1635, 1423801_._4_._peg_._1692, 1423801_._4_._peg_._1719, 1423801_._4_._peg_._1786, 1423801_._4_._peg_._1989, 1423801_._4_._peg_._2009, 1423801_._4_._peg_._1405, 1423801_._4_._peg_._1956, 1423801_._4_._peg_._515, 1423801_._4_._peg_._1345, 1423801_._4_._peg_._794, 1423801_._4_._peg_._1190, 1423801_._4_._peg_._1189, 1423801_._4_._peg_._576, 1423801_._4_._peg_._1608, 1423801_._4_._peg_._1610, 1423801_._4_._peg_._916, 1423801_._4_._peg_._754, 1423801_._4_._peg_._934, 1423801_._4_._peg_._930, 1423801_._4_._peg_._931, 1423801_._4_._peg_._926, 1423801_._4_._peg_._928, 1423801_._4_._peg_._929, 1423801_._4_._peg_._1619, 1423801_._4_._peg_._1295, 1423801_._4_._peg_._1761, 1423801_._4_._peg_._511, 1423801_._4_._peg_._460, 1423801_._4_._peg_._1646, 1423801_._4_._peg_._1647, 1423801_._4_._peg_._1119, 1423801_._4_._peg_._597, 1423801_._4_._peg_._177, 1423801_._4_._peg_._1306, 1423801_._4_._peg_._1308, 1423801_._4_._peg_._673, 1423801_._4_._peg_._672, 1423801_._4_._peg_._674, 1423801_._4_._peg_._1640, 1423801_._4_._peg_._1637, 1423801_._4_._peg_._1638, 1423801_._4_._peg_._528, 1423801_._4_._peg_._1639, 1423801_._4_._peg_._1890, 1423801_._4_._peg_._1, 1423801_._4_._peg_._668, 1423801_._4_._peg_._919, 1423801_._4_._peg_._1181, 1423801_._4_._peg_._1713, 1423801_._4_._peg_._2075, 1423801_._4_._peg_._624, 1423801_._4_._peg_._1605, 1423801_._4_._peg_._1606, 1423801_._4_._peg_._2336, 1423801_._4_._peg_._943, 1423801_._4_._peg_._2196, 1423801_._4_._peg_._538, 1423801_._4_._peg_._2589, 1423801_._4_._peg_._887, 1423801_._4_._peg_._1881, 1423801_._4_._peg_._1830, 1423801_._4_._peg_._518, 1423801_._4_._peg_._1831, 1423801_._4_._peg_._519, 1423801_._4_._peg_._1832, 1423801_._4_._peg_._517